Pathway: Styrene degradation - Bradyrhizobium sp. NDS-1
KEGG pathway bran00643
Organism: Bradyrhizobium sp. NDS-1 (Prokaryotes > Bacteria > Alphaproteobacteria > Bradyrhizobium)
Derived from the reference map by orthology, which does not show that the pathway is active here.
Only part of this genome's gene assignments is listed here.
Class: Metabolism > Xenobiotics biodegradation and metabolism

[Reactions]
Homogentisate => 4-Maleylacetoacetate. Homogentisate + Oxygen <=> 4-Maleylacetoacetate (R02519, EC 1.13.11.5). Catalysed by homogentisate 1,2-dioxygenase: hmgA (RX330_02440).
4-Maleylacetoacetate <=> 4-Fumarylacetoacetate (R03181, EC 5.2.1.2). Catalysed by maleylacetoacetate isomerase: maiA (RX330_03505).
4-Fumarylacetoacetate => Fumarate + Acetoacetate. Acetoacetate + Fumarate <=> 4-Fumarylacetoacetate + H2O (R01364, EC 3.7.1.2). Catalysed by fumarylacetoacetase: fahA (RX330_02445).
Lactoyl-CoA => (S)-Lactate. Lactoyl-CoA + Acetate <=> (S)-Lactate + Acetyl-CoA (R05508, EC 2.8.3.1). Catalysed by propionate CoA-transferase: RX330_35485.
Acrylonitrile => Acrylamide. Acrylamide <=> Acrylonitrile + H2O (R05379, EC 4.2.1.84). Catalysed by nitrile hydratase subunit alpha: nthA (RX330_20070); nitrile hydratase subunit beta: nthB (RX330_20065).
Acrylamide => Acrylic acid. Acrylic acid + Ammonia <=> Acrylamide + H2O (R05551, EC 3.5.1.4). Catalysed by amidase: RX330_32860.
3-Vinylcatechol => 2-Hydroxy-6-oxoocta-2,4,7-trienoate. 3-Vinylcatechol + Oxygen <=> 2-Hydroxy-6-oxoocta-2,4,7-trienoate (R05404, EC 1.13.11.2). Catalysed by catechol 2,3-dioxygenase: RX330_34840.
Phenylacetonitrile => 2-Phenylacetamide. Phenylacetonitrile + H2O <=> 2-Phenylacetamide (R07854, EC 4.2.1.84). Catalysed by nitrile hydratase subunit alpha: nthA; nitrile hydratase subunit beta: nthB.
2-Phenylacetamide => Phenylacetic acid. 2-Phenylacetamide + H2O <=> Phenylacetic acid + Ammonia (R02540, EC 3.5.1.4). Catalysed by amidase: RX330_32860.
Phenylacetonitrile => Phenylacetic acid. Phenylacetonitrile + 2 H2O <=> Phenylacetic acid + Ammonia (R07855, EC 3.5.5.1). Catalysed by nitrilase: RX330_17110.
